Path2Models BMID000000140714: Riboflavin metabolism
Organism: Pseudomonas syringae pv. syringae (strain B728a)
15 reactions and 31 genes.
The model assigns no subsystems; reactions are grouped by the KEGG pathway of their KEGG reaction, so a group may be only a fragment of its pathway. Arrows are two-way because the pipeline did not curate directions.

1. ATP:FMN adenylyltransferase (MNXR55426_i), EC 2.7.7.2
   H(+) + ATP + flavin mononucleotide <-> diphosphate(3-) + FAD  (intracellular)
   Genes: Psyr_0709 or MetaCyc_GJ94_717_MONOMER
   KEGG R00161

2. GTP 7,8-8,9-dihydrolase (diphosphate-forming) (MNXR2835_i), EC 3.5.4.25
   3 H2O + GTP <-> 2 H(+) + diphosphate(3-) + formate + 2,5-diamino-4-hydroxy-6-(5-phosphonatoribosylamino)pyrimidine(3-)  (intracellular)
   Genes: Psyr_2402 or Psyr_4456 or Psyr_4460 or MetaCyc_GJ94_2309_MONOMER or MetaCyc_GJ94_2442_MONOMER or MetaCyc_GJ94_4521_MONOMER or MetaCyc_GJ94_4525_MONOMER
   KEGG R00425

3. 2,5-Diamino-6-hydroxy-4-(5-phosphoribosylamino)-pyrimidine 2-aminohydrolase (MNXR1583_i), EC 3.5.4.26
   H(+) + H2O + 2,5-diamino-4-hydroxy-6-(5-phosphonatoribosylamino)pyrimidine(3-) <-> NH4(+) + 5-amino-6-(5-phospho-D-ribosylamino)uracil  (intracellular)
   Genes: Psyr_4462 or MetaCyc_GJ94_4527_MONOMER
   KEGG R03459

4. 5-amino-6-(5-phosphoribitylamino)uracil:NADP+ 1'-oxidoreductase (MNXR745_i), EC 1.1.1.193
   H(+) + 5-amino-6-(5-phospho-D-ribosylamino)uracil + NADPH <-> 5-amino-6-(5-phospho-D-ribitylamino)uracil + NADP(+)  (intracellular)
   Genes: Psyr_4462 or MetaCyc_GJ94_4527_MONOMER
   KEGG R03458

5. R07280 (MNXR4352_i), EC 3.1.3.-
   5-amino-6-(D-ribitylamino)uracil + phosphate <-> 5-amino-6-(5-phospho-D-ribitylamino)uracil + H2O  (intracellular)
   KEGG R07280

6. FMNH2:NADP+ oxidoreductase (MNXR55424_i), EC 1.5.1.-, 1.5.1.29, 1.5.1.38, 1.5.1.39
   2 H(+) + flavin mononucleotide + NADPH <-> FMNH2 + NADP(+)  (intracellular)
   Genes: Psyr_3233 or MetaCyc_GJ94_1525_MONOMER or MetaCyc_GJ94_1800_MONOMER or MetaCyc_GJ94_3285_MONOMER
   KEGG R05706

7. R09083 (MNXR18583_i), EC 1.14.99.40
   5,6-dimethylbenzimidazole + H2O + D-erythrose 4-phosphate(2-) <-> FMNH2 + dioxygen  (intracellular)
   Genes: Psyr_3679
   KEGG R09083

8. FMNH2:NAD+ oxidoreductase (MNXR55427_i), EC 1.5.1.-, 1.5.1.29, 1.5.1.39, 1.5.1.41, 1.5.1.42
   2 H(+) + NADH(2-) + flavin mononucleotide <-> FMNH2 + NAD(+)  (intracellular)
   Genes: Psyr_3233 or MetaCyc_GJ94_1030_MONOMER or MetaCyc_GJ94_1319_MONOMER or MetaCyc_GJ94_1582_MONOMER or MetaCyc_GJ94_2230_MONOMER or MetaCyc_GJ94_2979_MONOMER or MetaCyc_GJ94_2982_MONOMER or MetaCyc_GJ94_4114_MONOMER or MetaCyc_GJ94_4857_MONOMER
   KEGG R05705

9. D-ribulose 5-phosphate formate-lyase (L-3,4-dihydroxybutan-2-one 4-phosphate-forming) (MNXR55201_i), EC 4.1.99.12
   H(+) + 1-deoxy-L-glycero-tetrulose 4-phosphate + formate <-> D-ribulose 5-phosphate(2-)  (intracellular)
   Genes: Psyr_2402 or Psyr_4460 or MetaCyc_GJ94_2442_MONOMER
   KEGG R07281

10. riboflavin-5-phosphate phosphohydrolase (acid optimum) (MNXR54973_i), EC 3.1.3.-, 3.1.3.2
   H2O + flavin mononucleotide <-> riboflavin + phosphate  (intracellular)
   Genes: Psyr_4500
   KEGG R00548

11. ATP:riboflavin 5'-phosphotransferase (MNXR55877_i), EC 2.7.1.26
   H(+) + flavin mononucleotide + ADP <-> riboflavin + ATP  (intracellular)
   Genes: Psyr_0709 or MetaCyc_GJ94_717_MONOMER
   KEGG R00549

12. 6,7-Dimethyl-8-(1-D-ribityl)lumazine:6,7-dimethyl-8-(1-D-ribityl)lumazine 2,3-butanediyltransferase (MNXR4584_i), EC 2.5.1.9
   H(+) + riboflavin + 5-amino-6-(D-ribitylamino)uracil <-> H(+) + 2 6,7-dimethyl-8-(1-D-ribityl)lumazine  (intracellular)
   Genes: Psyr_4461 or MetaCyc_GJ94_3614_MONOMER or MetaCyc_GJ94_4524_MONOMER or MetaCyc_GJ94_4526_MONOMER
   KEGG R00066

13. 5-amino-6-(D-ribitylamino)uracil butanedionetransferase (MNXR55878_i), EC 2.5.1.78, 2.5.1.9
   H(+) + 6,7-dimethyl-8-(1-D-ribityl)lumazine + 2 H2O + phosphate <-> H(+) + 1-deoxy-L-glycero-tetrulose 4-phosphate + 5-amino-6-(D-ribitylamino)uracil  (intracellular)
   Genes: Psyr_3558 or Psyr_4459 or MetaCyc_GJ94_4524_MONOMER
   KEGG R04457

14. CTP:riboflavin 5'-phosphotransferase (MNXR57281_i), EC 2.7.1.161
   H(+) + CDP + flavin mononucleotide <-> riboflavin + CTP(3-)  (intracellular)
   Genes: Psyr_0709
   KEGG R08574

15. GTP 8,9-hydrolase (phosphate-forming) (MNXR57056_i), EC 3.5.4.29
   3 H2O + GTP <-> 2 H(+) + 2-amino-5-formylamino-6-(1-D-ribosylamino)pyrimidin-4(3H)-one 5'-phosphate + 2 phosphate  (intracellular)
   Genes: MetaCyc_GJ94_2309_MONOMER
   KEGG R07306

Genes: Psyr_2402, Psyr_4460, MetaCyc_GJ94_2442_MONOMER, Psyr_0709, MetaCyc_GJ94_717_MONOMER, Psyr_4500, Psyr_4456, MetaCyc_GJ94_2309_MONOMER, MetaCyc_GJ94_4521_MONOMER, MetaCyc_GJ94_4525_MONOMER, Psyr_4462, MetaCyc_GJ94_4527_MONOMER, Psyr_3558, Psyr_4459, MetaCyc_GJ94_4524_MONOMER, Psyr_4461, MetaCyc_GJ94_3614_MONOMER, MetaCyc_GJ94_4526_MONOMER, Psyr_3233, MetaCyc_GJ94_1525_MONOMER, MetaCyc_GJ94_1800_MONOMER, MetaCyc_GJ94_3285_MONOMER, Psyr_3679, MetaCyc_GJ94_1030_MONOMER, MetaCyc_GJ94_1319_MONOMER, MetaCyc_GJ94_1582_MONOMER, MetaCyc_GJ94_2230_MONOMER, MetaCyc_GJ94_2979_MONOMER, MetaCyc_GJ94_2982_MONOMER, MetaCyc_GJ94_4114_MONOMER, MetaCyc_GJ94_4857_MONOMER